# Cardiolipin Biosynthesis CL(20:3(11Z,14Z,17Z)/18:4(6Z,9Z,12Z,15Z)/20:4(5Z,8Z,11Z,14Z)/18:4(6Z,9Z,12Z,15Z)) (SMP0326440)

Organism: Mus musculus
Category: Metabolite Pathway / Metabolic

## Description
Cardiolipin (CL) is an important component of the inner mitochondrial membrane where it constitutes about 20% of the total lipid composition. It is essential for the optimal function of numerous enzymes that are involved in mitochondrial energy metabolism (Wikipedia). Cardiolipin biosynthesis occurs mainly in the mitochondria, but there also exists an alternative synthesis route for CDP-diacylglycerol that takes place in the endoplasmic reticulum. This second route may supplement this pathway. All membrane-localized enzymes are coloured dark green in the image. First, dihydroxyacetone phosphate (or glycerone phosphate) from glycolysis is used by the cytosolic enzyme glycerol-3-phosphate dehydrogenase [NAD(+)] to synthesize sn-glycerol 3-phosphate. Second, the mitochondrial outer membrane enzyme glycerol-3-phosphate acyltransferase esterifies an acyl-group to the sn-1 position of sn-glycerol 3-phosphate to form 1-acyl-sn-glycerol 3-phosphate (lysophosphatidic acid or LPA). Third, the enzyme 1-acyl-sn-glycerol-3-phosphate acyltransferase converts LPA into phosphatidic acid (PA or 1,2-diacyl-sn-glycerol 3-phosphate) by esterifying an acyl-group to the sn-2 position of the glycerol backbone. PA is then transferred to the inner mitochondrial membrane to continue cardiolipin synthesis. Fourth, magnesium-dependent phosphatidate cytidylyltransferase catalyzes the conversion of PA into CDP-diacylglycerol. Fifth, CDP-diacylglycerol--glycerol-3-phosphate 3-phosphatidyltransferase synthesizes phosphatidylglycerophosphate (PGP). Sixth, phosphatidylglycerophosphatase and protein-tyrosine phosphatase dephosphorylates PGP to form phosphatidylglycerol (PG). Last, cardiolipin synthase catalyzes the synthesis of cardiolipin by transferring a phosphatidyl group from a second CDP-diacylglycerol to PG. It requires a divalent metal cation cofactor.

## Reactions among these elements
1. Dihydroxyacetone phosphate + NADH => Glycerol 3-phosphate + NAD; catalysed by Glycerol-3-phosphate dehydrogenase [NAD(+)], cytoplasmic (Gpd1)

## Proteins
Glycerol-3-phosphate dehydrogenase [NAD(+)], cytoplasmic (Gpd1, P13707); Glycerol-3-phosphate dehydrogenase [NAD(+)], cytoplasmic (Gpd1, Q5DTS5); 1-Acyl-sn-glycerol-3-phosphate acyltransferase epsilon (Agpat5, Q9D1E8); 1-acyl-sn-glycerol-3-phosphate acyltransferase epsilon (Agpat5, Q8CGN6); Phosphatidate cytidylyltransferase 2 (Cds2, Q99L43); Phosphatidate cytidylyltransferase 2 (Cds2, Q6NSU1); CDP-diacylglycerol--glycerol-3-phosphate 3-phosphatidyltransferase, mitochondrial (Pgs1, Q8BHF7); CDP-diacylglycerol--glycerol-3-phosphate 3-phosphatidyltransferase, mitochondrial (Pgs1, Q8R4R7); Phosphatidylglycerophosphatase and protein-tyrosine phosphatase 1 (Ptpmt1, Q66GT5); Phosphatidylglycerophosphatase and protein-tyrosine phosphatase 1 (Ptpmt1, Q9D622); Glycerol-3-phosphate acyltransferase; Cardiolipin synthase

## Genes in the diagram
Gpam, Crls1

## Metabolites
Coenzyme A; Cytidine monophosphate; Cytidine triphosphate; Dihydroxyacetone phosphate; Eicosatrienoyl-CoA; Glycerol 3-phosphate; Hydrogen Ion; NAD; NADH; PG(16:0/16:0); Phosphate; Pyrophosphate; Stearidonoyl-CoA; Water

## References
PMID 3027100, PMID 3755721, PMID 3015943, PMID 1721057, PMID 16682971, PMID 16141072